AGORA2 Blautia nov ERR2221404: Methionine and cysteine metabolism
Organism: Blautia nov ERR2221404
12 reactions and 16 genes.

1. S-adenosylhomocysteine nucleosidase reversible (AHCYSNS_r), EC 3.2.2.9
   S-Adenosyl-L-homocysteine + H2O <-> Adenine + S-Ribosyl-L-homocysteine  (cytosol)
   Genes: (ERR2221404.contigs.RAST.CDS.2785 or ERR2221404.contigs.RAST.CDS.2091 or ERR2221404.contigs.RAST.CDS.3293) and (ERR2221404.contigs.RAST.CDS.2785 or ERR2221404.contigs.RAST.CDS.2091 or ERR2221404.contigs.RAST.CDS.3293)

2. S-ribosylhomocysteine cleavage enzyme (RHCCE), EC 4.4.1.21
   S-Ribosyl-L-homocysteine -> 4,5-dihydroxy-2,3-pentanedione + L-homocysteine  (cytosol)
   Genes: ERR2221404.contigs.RAST.CDS.3160

3. O-Acetyl-L-homoserine acetate-lyase (AHSERL3), EC 2.5.1.49
   O-Acetyl-L-homoserine + Reduced thioredoxin + thiosulfate(2-) <-> Acetate + H+ + L-homocysteine + Sulfite + Oxidized thioredoxin  (cytosol)
   Genes: ERR2221404.contigs.RAST.CDS.1159 or ERR2221404.contigs.RAST.CDS.1362 or ERR2221404.contigs.RAST.CDS.2039

4. cysteine synthase (Thiosulfate) (CYSS3r), EC 2.5.1.47
   O-Acetyl-L-serine + Reduced thioredoxin + thiosulfate(2-) <-> Acetate + L-cysteine + H+ + Sulfite + Oxidized thioredoxin  (cytosol)
   Genes: ERR2221404.contigs.RAST.CDS.2038

5. 5-MethyltetrahydrofolateL-homocysteine S-methyltransferase (METSr), EC 2.1.1.13
   5-Methyltetrahydrofolate + L-homocysteine <-> H+ + L-methionine + 5,6,7,8-Tetrahydrofolate  (cytosol)
   Genes: ERR2221404.contigs.RAST.CDS.2675 or ERR2221404.contigs.RAST.CDS.1073 or ERR2221404.contigs.RAST.CDS.2168

6. Methionine Adenosyltransferase (METAT), EC 2.5.1.6
   ATP + H2O + L-methionine -> S-Adenosyl-L-methionine + phosphate + Diphosphate  (cytosol)
   Genes: ERR2221404.contigs.RAST.CDS.965

7. O-acetylhomoserine (thiol)-lyase (AHSERL2), EC 2.5.1.49
   O-Acetyl-L-homoserine + Hydrogen sulfide -> Acetate + H+ + L-homocysteine  (cytosol)
   Genes: ERR2221404.contigs.RAST.CDS.2039 or ERR2221404.contigs.RAST.CDS.1159 or ERR2221404.contigs.RAST.CDS.1362

8. homoserine O-succinyltransferase (HSST), EC 2.3.1.46
   L-homoserine + Succinyl-CoA -> CoA + O-Succinyl-L-homoserine  (cytosol)
   Genes: ERR2221404.contigs.RAST.CDS.3097

9. O-succinylhomoserine lyase (H2S), irreversible (SHSL2), EC 4.2.99.9
   Hydrogen sulfide + O-Succinyl-L-homoserine -> H+ + L-homocysteine + Succinate  (cytosol)
   Genes: ERR2221404.contigs.RAST.CDS.1362 or ERR2221404.contigs.RAST.CDS.1159 or ERR2221404.contigs.RAST.CDS.2039

10. Serine acetyltransferase (EC 2.3.1.30) (SERATi)
   Acetyl-CoA + L-serine -> O-Acetyl-L-serine + CoA  (cytosol)
   Genes: ERR2221404.contigs.RAST.CDS.2218

11. cysteine synthase (CYSS), EC 2.5.1.47
   O-Acetyl-L-serine + Hydrogen sulfide -> Acetate + L-cysteine + H+  (cytosol)
   Genes: ERR2221404.contigs.RAST.CDS.2038

12. L-Serine Ammonia-Lyase Ec:4.3.1.17 (r0060)
   L-serine -> Ammonium + Pyruvate  (cytosol)
   Genes: ERR2221404.contigs.RAST.CDS.511 and ERR2221404.contigs.RAST.CDS.512

Genes: ERR2221404.contigs.RAST.CDS.2785, ERR2221404.contigs.RAST.CDS.2091, ERR2221404.contigs.RAST.CDS.3293, ERR2221404.contigs.RAST.CDS.2039, ERR2221404.contigs.RAST.CDS.1159, ERR2221404.contigs.RAST.CDS.1362, ERR2221404.contigs.RAST.CDS.2038, ERR2221404.contigs.RAST.CDS.3097, ERR2221404.contigs.RAST.CDS.965, ERR2221404.contigs.RAST.CDS.2675, ERR2221404.contigs.RAST.CDS.1073, ERR2221404.contigs.RAST.CDS.2168, ERR2221404.contigs.RAST.CDS.3160, ERR2221404.contigs.RAST.CDS.2218, ERR2221404.contigs.RAST.CDS.511, ERR2221404.contigs.RAST.CDS.512